# Cardiolipin Biosynthesis CL(20:3(11Z,14Z,17Z)/20:2(11Z,14Z)/16:0/20:5(5Z,8Z,11Z,14Z,17Z)) (SMP0712982)

Organism: Rattus norvegicus
Category: Metabolite Pathway / Metabolic

## Summary
Cardiolipin (CL) is an important component of the inner mitochondrial membrane where it constitutes about 20% of the total lipid composition. It is essential for the optimal function of numerous enzymes that are involved in mitochondrial energy metabolism (Wikipedia). Cardiolipin biosynthesis occurs mainly in the mitochondria, but there also exists an alternative synthesis route for CDP-diacylglycerol that takes place in the endoplasmic reticulum. This second route may supplement this pathway. All membrane-localized enzymes are coloured dark green in the image. First, dihydroxyacetone phosphate (or glycerone phosphate) from glycolysis is used by the cytosolic enzyme glycerol-3-phosphate dehydrogenase [NAD(+)] to synthesize sn-glycerol 3-phosphate. Second, the mitochondrial outer membrane enzyme glycerol-3-phosphate acyltransferase esterifies an acyl-group to the sn-1 position of sn-glycerol 3-phosphate to form 1-acyl-sn-glycerol 3-phosphate (lysophosphatidic acid or LPA). Third, the enzyme 1-acyl-sn-glycerol-3-phosphate acyltransferase converts LPA into phosphatidic acid (PA or 1,2-diacyl-sn-glycerol 3-phosphate) by esterifying an acyl-group to the sn-2 position of the glycerol backbone. PA is then transferred to the inner mitochondrial membrane to continue cardiolipin synthesis. Fourth, magnesium-dependent phosphatidate cytidylyltransferase catalyzes the conversion of PA into CDP-diacylglycerol. Fifth, CDP-diacylglycerol--glycerol-3-phosphate 3-phosphatidyltransferase synthesizes phosphatidylglycerophosphate (PGP). Sixth, phosphatidylglycerophosphatase and protein-tyrosine phosphatase dephosphorylates PGP to form phosphatidylglycerol (PG). Last, cardiolipin synthase catalyzes the synthesis of cardiolipin by transferring a phosphatidyl group from a second CDP-diacylglycerol to PG. It requires a divalent metal cation cofactor.

## References
PMID 15057822, PMID 22673903, PMID 15489334, PMID 15632090